Model Exported from COBRA Toolbox (emilpaulitz/PCM): Strigol biosynthesis
Organism: an organism or community that the file does not name
14 reactions and 4 genes.

- 5-Deoxystrigol -> Strigol in the chloroplast. R08990, encoded by At1g03055.
- Strigol -> 5-Deoxystrigol in the chloroplast. (reversible), encoded by At1g03055.
- 5-Deoxystrigol -> (11R)-Carlactonoic acid in the chloroplast. (reversible) (EC 5.2.1.14), encoded by At1g03055.
- (11R)-Carlactonoic acid -> Carlactone in the chloroplast. (reversible), encoded by At2g26170.
- Carlactone + (2E,4E,6E)-7-Hydroxy-4-methylhepta-2,4,6-trienal -> 2 O2, oxygen + 9-cis-10'-Apo-beta-carotenal in the chloroplast. 9-cis-10'-apo-beta-carotenal:O2 oxidoreductase (14,15-cleaving, carlactone-forming) (reversible), encoded by At4g32810.
- O2, oxygen + 9-cis-beta-Carotene -> beta-Ionone + 9-cis-10'-Apo-beta-carotenal in the chloroplast. 9-cis-beta-carotene:O2 oxidoreductase (9',10'-cleaving), encoded by At2g44990.
- beta-Ionone + 9-cis-10'-Apo-beta-carotenal -> O2, oxygen + 9-cis-beta-Carotene in the chloroplast. 9-cis-beta-carotene:O2 oxidoreductase (9',10'-cleaving) (reversible), encoded by At2g44990.
- 2 O2, oxygen + 9-cis-10'-Apo-beta-carotenal -> Carlactone + (2E,4E,6E)-7-Hydroxy-4-methylhepta-2,4,6-trienal in the chloroplast. 9-cis-10'-apo-beta-carotenal:O2 oxidoreductase (14,15-cleaving, carlactone-forming), encoded by At4g32810.
- Carlactone -> (11R)-Carlactonoic acid in the chloroplast. R13560, encoded by At2g26170.
- (11R)-Carlactonoic acid -> 5-Deoxystrigol in the chloroplast. R13563 (EC 5.2.1.14), encoded by At1g03055.
- 9-cis-beta-Carotene -> beta-Carotene in the chloroplast. beta-carotene 9-cis-all-trans isomerase (reversible), encoded by At1g03055.
- beta-Carotene -> 9-cis-beta-Carotene in the chloroplast. beta-carotene 9-cis-all-trans isomerase, encoded by At1g03055.
- Strigol [chloroplast] -> Strigol [cytosol]. Strigol transporter, no gene assigned.
Boundary reactions, chloroplast, leaves the system: (2E,4E,6E)-7-Hydroxy-4-methylhepta-2,4,6-trienal.

Genes: At1g03055, At2g44990, At4g32810, At2g26170